Caprolactam degradation - Marinobacter sp. RI1
KEGG pathway mrx00930
Organism: Marinobacter sp. RI1 (Prokaryotes > Bacteria > other Gammaproteobacteria > Marinobacter)
Derived from the reference map by orthology, which does not show that the pathway is active here.
Only part of this genome's gene assignments is listed here.
Class: Metabolism > Xenobiotics biodegradation and metabolism

Reactions
- 5-Carboxy-2-pentenoyl-CoA => (3S)-3-Hydroxyadipyl-CoA. 5-Carboxy-2-pentenoyl-CoA + H2O <=> (3S)-3-Hydroxyadipyl-CoA (R06942, EC 4.2.1.17). Catalysed by 3-hydroxyacyl-CoA dehydrogenase / enoyl-CoA hydratase / 3-hydroxybutyryl-CoA epimerase / enoyl-CoA isomerase: fadB (MspRI1_21030).
- (3S)-3-Hydroxyadipyl-CoA => 3-Oxoadipyl-CoA. (3S)-3-Hydroxyadipyl-CoA + NAD+ <=> 3-Oxoadipyl-CoA + NADH + H+ (R06941, EC 1.1.1.35). Catalysed by 3-hydroxyacyl-CoA dehydrogenase / enoyl-CoA hydratase / 3-hydroxybutyryl-CoA epimerase / enoyl-CoA isomerase: fadB.
